One subsystem of Lactobacillus bifermentans DSM 20003 (Tjmoutinho/Lactobacillus), a genome-scale metabolic model of Loigolactobacillus bifermentans DSM 20003: 11 reactions and 7 genes.
The model file names no subsystems; reactions are grouped by the subsystem or pathway that their identifiers have in BiGG, VMH, KEGG or MetaCyc, so a group may be only a fragment of its pathway.

- NADP + 5-Methyltetrahydrofolate ⇌ NADPH + H+ + 5-10-Methylenetetrahydrofolate in the cytosol. 5-methyltetrahydrofolate:NADP+ oxidoreductase (EC 1.5.1.20), encoded by 1423726_._3_._peg_._3156.
- NADP + 5-10-Methylenetetrahydrofolate ⇌ NADPH + 5-10-Methenyltetrahydrofolate in the cytosol. 5,10-methylenetetrahydrofolate:NADP+ oxidoreductase (EC 1.5.1.5), encoded by 1423726_._3_._peg_._2610 and 1423726_._3_._peg_._2610.
- H2O + 5-10-Methenyltetrahydrofolate ⇌ H+ + 10-Formyltetrahydrofolate in the cytosol. 5,10-Methenyltetrahydrofolate 5-hydrolase(decyclizing) (EC 3.5.4.9), encoded by 1423726_._3_._peg_._893 or (1423726_._3_._peg_._2610 and 1423726_._3_._peg_._2610).
- ATP + Formate + Tetrahydrofolate ⇌ ADP + Phosphate + 10-Formyltetrahydrofolate in the cytosol. Formate:tetrahydrofolate ligase (ADP-forming) (EC 6.3.4.3), encoded by 1423726_._3_._peg_._893.
- 2 H+ + Tetrahydrofolate + N-Formyl-GAR ⇌ H2O + 5-10-Methenyltetrahydrofolate + GAR in the cytosol. rxn03005 (EC 2.1.2.2), encoded by 1423726_._3_._peg_._723.
- H2O + 5-10-Methenyltetrahydrofolate ⇌ H+ + 5-Formyltetrahydrofolate in the cytosol. S-Aminomethyldihydrolipoylprotein:(6S)-tetrahydrofolate aminomethyltransferase (ammonia-forming) (EC 2.1.2.10), encoded by 1423726_._3_._peg_._723.
- L-Glutamate + 5-Formyltetrahydrofolate ⇌ H+ + Tetrahydrofolate + N-Formyl-L-glutamate in the cytosol. 5-Formyltetrahydrofolate:L-glutamate N-formiminotransferase (EC 2.1.2.5), encoded by 1423726_._3_._peg_._2596.
- NADP + Tetrahydrofolate ⇌ NADPH + H+ + Dihydrofolate in the cytosol. 5,6,7,8-Tetrahydrofolate:NADP+ oxidoreductase (EC 1.5.1.3), encoded by 1423726_._3_._peg_._848.
- NADP + Dihydrofolate ⇌ NADPH + H+ + Folate in the cytosol. Dihydrofolate:NADP+ oxidoreductase (EC 1.5.1.3), encoded by 1423726_._3_._peg_._848.
- ATP + 5-Formyltetrahydrofolate → ADP + Phosphate + 5-10-Methenyltetrahydrofolate in the cytosol. 5-Formyltetrahydrofolate cyclo-ligase (ADP-forming) (EC 6.3.3.2), encoded by 1423726_._3_._peg_._2727.
- NAD + 5-Methyltetrahydrofolate ⇌ NADH + H+ + 5-10-Methylenetetrahydrofolate in the cytosol. 5-methyltetrahydrofolate:NAD+ oxidoreductase (EC 1.5.1.20), encoded by 1423726_._3_._peg_._3156.

Genes: 1423726_._3_._peg_._3156, 1423726_._3_._peg_._2610, 1423726_._3_._peg_._2596, 1423726_._3_._peg_._893, 1423726_._3_._peg_._2727, 1423726_._3_._peg_._723, 1423726_._3_._peg_._848

Subsystem: One carbon pool by folate